# Metabolic pathways - Providencia xihuensis (part 4 of 7)
KEGG pathway pxh01100
Organism: Providencia xihuensis (Prokaryotes > Bacteria > Enterobacteria > Providencia)
Derived from the reference map by orthology, which does not show that the pathway is active here.
Only part of this genome's gene assignments is listed here.

Ornithine biosynthesis, glutamate => ornithine (module M00028, complete in this genome)
1. L-Glutamate <=> N-Acetyl-L-glutamate. Acetyl-CoA + L-Glutamate <=> CoA + N-Acetyl-L-glutamate (R00259, EC 2.3.1.1). Catalysed by amino-acid N-acetyltransferase: argA (ACE2AL_15845).
2. N-Acetyl-L-glutamate <=> N-Acetyl-L-glutamate 5-phosphate. ATP + N-Acetyl-L-glutamate <=> ADP + N-Acetyl-L-glutamate 5-phosphate (R02649, EC 2.7.2.8). Catalysed by acetylglutamate kinase: argB (ACE2AL_19705).
3. N-Acetyl-L-glutamate 5-phosphate <=> N-Acetyl-L-glutamate 5-semialdehyde. N-Acetyl-L-glutamate 5-semialdehyde + Orthophosphate + NADP+ <=> N-Acetyl-L-glutamate 5-phosphate + NADPH + H+ (R03443, EC 1.2.1.38). Catalysed by N-acetyl-gamma-glutamyl-phosphate reductase: argC (ACE2AL_19710).
4. N-Acetyl-L-glutamate 5-semialdehyde <=> N-Acetylornithine. Reaction R02283.
5. N-Acetylornithine <=> L-Ornithine. Reaction R00669 or R02282.

Adenine ribonucleotide biosynthesis, IMP => ADP,ATP (module M00049, complete in this genome)
1. IMP <=> N6-(1,2-Dicarboxyethyl)-AMP. GTP + IMP + L-Aspartate <=> GDP + Orthophosphate + N6-(1,2-Dicarboxyethyl)-AMP (R01135, EC 6.3.4.4). Catalysed by adenylosuccinate synthase: ACE2AL_18925.
2. N6-(1,2-Dicarboxyethyl)-AMP <=> AMP. Reaction R01083.
3. AMP <=> ADP. ATP + AMP <=> 2 ADP (R00127, EC 2.7.4.3). Catalysed by adenylate kinase: adk (ACE2AL_05255).
4. ADP <=> ATP. ATP + NDP <=> ADP + Nucleoside triphosphate (R00331, EC 2.7.4.6). Catalysed by nucleoside-diphosphate kinase: ndk.

Histidine degradation, histidine => N-formiminoglutamate => glutamate (module M00045, complete in this genome)
1. L-Histidine <=> Urocanate. Reaction R01168.
2. Urocanate <=> 4-Imidazolone-5-propanoate. 4-Imidazolone-5-propanoate <=> Urocanate + H2O (R02914, EC 4.2.1.49). Catalysed by urocanate hydratase: hutU (ACE2AL_08145), hutU (ACE2AL_17190).
3. 4-Imidazolone-5-propanoate <=> N-Formimino-L-glutamate. 4-Imidazolone-5-propanoate + H2O <=> N-Formimino-L-glutamate (R02288, EC 3.5.2.7). Catalysed by imidazolonepropionase: hutI (ACE2AL_08135).
4. N-Formimino-L-glutamate <=> N-Formyl-L-glutamate. Reaction R02286.
5. N-Formyl-L-glutamate <=> L-Glutamate. Reaction R00525.
Alternative to steps 4-5: N-Formimino-L-glutamate <=> L-Glutamate. N-Formimino-L-glutamate + H2O <=> L-Glutamate + Formamide (R02285, EC 3.5.3.8). Catalysed by formiminoglutamase: hutG (ACE2AL_07425).

Proline biosynthesis, glutamate => proline (module M00015, complete in this genome)
1. L-Glutamate <=> L-Glutamyl 5-phosphate. ATP + L-Glutamate <=> ADP + L-Glutamyl 5-phosphate (R00239, EC 2.7.2.11). Catalysed by glutamate 5-kinase: proB (ACE2AL_04445).
2. L-Glutamyl 5-phosphate <=> L-Glutamate 5-semialdehyde. L-Glutamate 5-semialdehyde + Orthophosphate + NADP+ <=> L-Glutamyl 5-phosphate + NADPH + H+ (R03313, EC 1.2.1.41). Catalysed by glutamate-5-semialdehyde dehydrogenase: proA (ACE2AL_04450).
3. L-Glutamate 5-semialdehyde <=> (S)-1-Pyrroline-5-carboxylate. L-Glutamate 5-semialdehyde <=> (S)-1-Pyrroline-5-carboxylate + H2O (R03314). Non-enzymatic.
4. (S)-1-Pyrroline-5-carboxylate <=> L-Proline. L-Proline + NADP+ <=> (S)-1-Pyrroline-5-carboxylate + NADPH + H+ (R01251, EC 1.5.1.2). Catalysed by pyrroline-5-carboxylate reductase: proC (ACE2AL_04270).

Coenzyme A biosynthesis, pantothenate => CoA (module M00120, complete in this genome)
1. Pantothenate <=> D-4'-Phosphopantothenate. ATP + Pantothenate <=> ADP + D-4'-Phosphopantothenate (R03018, EC 2.7.1.33). Catalysed by type I pantothenate kinase: coaA (ACE2AL_19605).
2. D-4'-Phosphopantothenate <=> (R)-4'-Phosphopantothenoyl-L-cysteine. Reaction R04230 or R04231.
3. (R)-4'-Phosphopantothenoyl-L-cysteine <=> Pantetheine 4'-phosphate. Reaction R03269.
4. Pantetheine 4'-phosphate <=> Dephospho-CoA. ATP + Pantetheine 4'-phosphate <=> Diphosphate + Dephospho-CoA (R03035, EC 2.7.7.3). Catalysed by pantetheine-phosphate adenylyltransferase: coaD (ACE2AL_20075).
5. Dephospho-CoA <=> CoA. ATP + Dephospho-CoA <=> ADP + CoA (R00130, EC 2.7.1.24). Catalysed by dephospho-CoA kinase: coaE (ACE2AL_06570).

Assimilatory sulfate reduction, sulfate => H2S (module M00176, complete in this genome)
1. Sulfate <=> Adenylyl sulfate. ATP + Sulfate <=> Diphosphate + Adenylyl sulfate (R00529, EC 2.7.7.4). Catalysed by sulfate adenylyltransferase subunit 1: cysN (ACE2AL_04690); sulfate adenylyltransferase subunit 2: cysD (ACE2AL_04685).
2. Adenylyl sulfate <=> 3'-Phosphoadenylyl sulfate. ATP + Adenylyl sulfate <=> ADP + 3'-Phosphoadenylyl sulfate (R00509, EC 2.7.1.25). Catalysed by adenylylsulfate kinase: cysC (ACE2AL_04695).
3. 3'-Phosphoadenylyl sulfate <=> Sulfite. Reaction R02021.
4. Sulfite <=> Hydrogen sulfide. Hydrogen sulfide + 3 NADP+ + 3 H2O <=> Sulfite + 3 NADPH + 3 H+ (R00858, EC 1.8.1.2). Catalysed by sulfite reductase (NADPH) flavoprotein alpha-component: cysJ (ACE2AL_04665); sulfite reductase (NADPH) hemoprotein beta-component: cysI (ACE2AL_04670).

Ascorbate degradation, ascorbate => D-xylulose-5P (module M00550, complete in this genome)
1. Ascorbate <=> L-Ascorbate 6-phosphate. Protein N(pi)-phospho-L-histidine + Ascorbate <=> Protein histidine + L-Ascorbate 6-phosphate (R07671, EC 2.7.1.194). Catalysed by ascorbate PTS system EIIB component: ACE2AL_07545.
2. L-Ascorbate 6-phosphate <=> 3-Dehydro-L-gulonate 6-phosphate. L-Ascorbate 6-phosphate + H2O <=> 3-Dehydro-L-gulonate 6-phosphate (R07677, EC 3.1.1.-). Catalysed by L-ascorbate 6-phosphate lactonase: ulaG (ACE2AL_07555).
3. 3-Dehydro-L-gulonate 6-phosphate <=> L-Xylulose 5-phosphate. Reaction R07125.
4. L-Xylulose 5-phosphate <=> L-Ribulose 5-phosphate. Reaction R03244.
5. L-Ribulose 5-phosphate <=> D-Xylulose 5-phosphate (R05850, EC 5.1.3.4). Catalysed by L-ribulose-5-phosphate 4-epimerase: araD (ACE2AL_17775).

Betaine biosynthesis, choline => betaine (module M00555, complete in this genome)
1. Choline <=> Betaine aldehyde. Choline + Acceptor <=> Betaine aldehyde + Reduced acceptor (R01025, EC 1.1.99.1). Catalysed by choline dehydrogenase: betA (ACE2AL_13085).
2. Betaine aldehyde <=> Betaine. Betaine aldehyde + NAD+ + H2O <=> Betaine + NADH + 2 H+ (R02565, EC 1.2.1.8). Catalysed by betaine-aldehyde dehydrogenase: betB (ACE2AL_13090). Alternatively: Betaine aldehyde + NADP+ + H2O <=> Betaine + NADPH + 2 H+ (R02566, EC 1.2.1.8). Catalysed by betaine-aldehyde dehydrogenase: betB.

Galactose degradation, Leloir pathway, galactose => alpha-D-glucose-1P (module M00632, complete in this genome)
1. D-Galactose <=> alpha-D-Galactose (R10619, EC 5.1.3.3). Catalysed by aldose 1-epimerase: ACE2AL_06875.
2. alpha-D-Galactose <=> alpha-D-Galactose 1-phosphate. ATP + alpha-D-Galactose <=> ADP + alpha-D-Galactose 1-phosphate (R01092, EC 2.7.1.6). Catalysed by galactokinase: galK (ACE2AL_07045).
3. alpha-D-Galactose 1-phosphate + UDP-glucose <=> UDP-alpha-D-galactose + D-Glucose 1-phosphate. Reaction R00955.
4. UDP-alpha-D-galactose <=> UDP-glucose. UDP-glucose <=> UDP-alpha-D-galactose (R00291, EC 5.1.3.2). Catalysed by UDP-glucose 4-epimerase: galE (ACE2AL_07035), galE (ACE2AL_19995).

Und-P-alpha-L-Ara4N biosynthesis, UDP-Glc => UDP-L-Ara4FN => Und-P-alpha-L-Ara4N (module M00761, complete in this genome)
1. UDP-glucose <=> UDP-glucuronate. Reaction R00286.
2. UDP-glucuronate <=> UDP-L-Ara4O. Reaction R07658.
3. UDP-L-Ara4O <=> UDP-L-Ara4N. UDP-L-Ara4O + L-Glutamate <=> UDP-L-Ara4N + 2-Oxoglutarate (R07659, EC 2.6.1.87). Catalysed by UDP-4-amino-4-deoxy-L-arabinose-oxoglutarate aminotransferase: arnB (ACE2AL_12225).
4. UDP-L-Ara4N <=> UDP-L-Ara4FN. Reaction R07660.
5. UDP-L-Ara4FN <=> Undecaprenyl phosphate alpha-L-Ara4FN. UDP-L-Ara4FN + di-trans,poly-cis-Undecaprenyl phosphate <=> Undecaprenyl phosphate alpha-L-Ara4FN + UDP (R07661, EC 2.4.2.53). Catalysed by undecaprenyl-phosphate 4-deoxy-4-formamido-L-arabinose transferase: arnC (ACE2AL_12220).
6. Undecaprenyl phosphate alpha-L-Ara4FN <=> Undecaprenyl phosphate alpha-L-Ara4N. Undecaprenyl phosphate alpha-L-Ara4FN + H2O <=> Undecaprenyl phosphate alpha-L-Ara4N + Formate (R07662, EC 3.5.1.-). Catalysed by undecaprenyl phosphate-alpha-L-ara4FN deformylase: arnD (ACE2AL_12210).

Arginine biosynthesis, ornithine => arginine (module M00844, complete in this genome)
1. Carbamoyl phosphate + L-Ornithine <=> L-Citrulline. Carbamoyl phosphate + L-Ornithine <=> Orthophosphate + L-Citrulline (R01398, EC 2.1.3.3). Catalysed by ornithine carbamoyltransferase: argF (ACE2AL_18510).
2. L-Citrulline + L-Aspartate <=> N-(L-Arginino)succinate. ATP + L-Citrulline + L-Aspartate <=> AMP + Diphosphate + N-(L-Arginino)succinate (R01954, EC 6.3.4.5). Catalysed by argininosuccinate synthase: ACE2AL_19700.
3. N-(L-Arginino)succinate <=> L-Arginine + Fumarate. N-(L-Arginino)succinate <=> Fumarate + L-Arginine (R01086, EC 4.3.2.1). Catalysed by argininosuccinate lyase: argH (ACE2AL_19695).

dTDP-D-Fuc4NAc biosynthesis, Glc-1P => dTDP-D-Fuc4NAc (module M01025, complete in this genome)
1. D-Glucose 1-phosphate <=> dTDP-glucose. dTTP + D-Glucose 1-phosphate <=> Diphosphate + dTDP-glucose (R02328, EC 2.7.7.24). Catalysed by glucose-1-phosphate thymidylyltransferase: rfbA (ACE2AL_19220).
2. dTDP-glucose <=> dTDP-4-oxo-6-deoxy-D-glucose. dTDP-glucose <=> dTDP-4-oxo-6-deoxy-D-glucose + H2O (R06513, EC 4.2.1.46). Catalysed by dTDP-glucose 4,6-dehydratase: rffG (ACE2AL_19225).
3. dTDP-4-oxo-6-deoxy-D-glucose <=> dTDP-4-amino-4,6-dideoxy-D-galactose. dTDP-4-amino-4,6-dideoxy-D-galactose + 2-Oxoglutarate <=> dTDP-4-oxo-6-deoxy-D-glucose + L-Glutamate (R04438, EC 2.6.1.59). Catalysed by dTDP-4-amino-4,6-dideoxygalactose transaminase: rffA (ACE2AL_19210).
4. dTDP-4-amino-4,6-dideoxy-D-galactose <=> dTDP-4-acetamido-4,6-dideoxy-alpha-D-galactose. Reaction R10142.

Cysteine biosynthesis, serine => cysteine (module M00021, complete in this genome)
1. L-Serine <=> O-Acetyl-L-serine. L-Serine + Acetyl-CoA <=> O-Acetyl-L-serine + CoA (R00586, EC 2.3.1.30). Catalysed by serine O-acetyltransferase: cysE (ACE2AL_20010).
2. O-Acetyl-L-serine + Hydrogen sulfide <=> L-Cysteine. O-Acetyl-L-serine + Hydrogen sulfide <=> L-Cysteine + Acetate (R00897, EC 2.5.1.47). Catalysed by cysteine synthase: cysK (ACE2AL_07885).

C10-C20 isoprenoid biosynthesis, bacteria (module M00364, complete in this genome)
1. Dimethylallyl diphosphate + Isopentenyl diphosphate <=> Geranyl diphosphate. Dimethylallyl diphosphate + Isopentenyl diphosphate <=> Diphosphate + Geranyl diphosphate (R01658, EC 2.5.1.1). Catalysed by farnesyl diphosphate synthase: ispA (ACE2AL_03510).
2. Geranyl diphosphate + Isopentenyl diphosphate <=> trans,trans-Farnesyl diphosphate. Geranyl diphosphate + Isopentenyl diphosphate <=> Diphosphate + trans,trans-Farnesyl diphosphate (R02003, EC 2.5.1.10). Catalysed by farnesyl diphosphate synthase: ispA.
3. trans,trans-Farnesyl diphosphate + Isopentenyl diphosphate <=> Geranylgeranyl diphosphate. Reaction R02061.

Glutathione biosynthesis, glutamate => glutathione (module M00118, complete in this genome)
1. L-Glutamate <=> gamma-L-Glutamyl-L-cysteine. ATP + L-Glutamate + L-Cysteine <=> ADP + Orthophosphate + gamma-L-Glutamyl-L-cysteine (R00894, EC 6.3.2.2). Catalysed by glutamate---cysteine ligase: gshA (ACE2AL_04510).
2. gamma-L-Glutamyl-L-cysteine <=> Glutathione. ATP + gamma-L-Glutamyl-L-cysteine + Glycine <=> ADP + Orthophosphate + Glutathione (R00497, EC 6.3.2.3). Catalysed by glutathione synthase: gshB (ACE2AL_04290).

Phosphate acetyltransferase-acetate kinase pathway, acetyl-CoA => acetate (module M00579, complete in this genome)
1. Acetyl-CoA <=> Acetyl phosphate. Acetyl-CoA + Orthophosphate <=> CoA + Acetyl phosphate (R00230, EC 2.3.1.8). Catalysed by phosphate acetyltransferase: pta (ACE2AL_08345).
2. Acetyl phosphate <=> Acetate. ATP + Acetate <=> ADP + Acetyl phosphate (R00315, EC 2.7.2.1). Catalysed by acetate kinase: ackA (ACE2AL_08350).

Phosphatidylethanolamine (PE) biosynthesis, PA => PS => PE (module M00093, complete in this genome)
1. Phosphatidate <=> CDP-diacylglycerol. Reaction R01799.
2. CDP-diacylglycerol <=> Phosphatidylserine. CDP-diacylglycerol + L-Serine <=> CMP + Phosphatidylserine (R01800, EC 2.7.8.8). Catalysed by CDP-diacylglycerol---serine O-phosphatidyltransferase: pssA (ACE2AL_15505).
3. Phosphatidylserine <=> Phosphatidylethanolamine. Phosphatidylserine <=> Phosphatidylethanolamine + CO2 (R02055, EC 4.1.1.65). Catalysed by phosphatidylserine decarboxylase: asd (ACE2AL_19010).

Proline degradation, proline => glutamate (module M00970, complete in this genome)
1. L-Proline <=> (S)-1-Pyrroline-5-carboxylate. L-Proline + Quinone <=> (S)-1-Pyrroline-5-carboxylate + Hydroquinone (R01253, EC 1.5.5.2). Catalysed by RHH-type transcriptional regulator, proline utilization regulon repressor / proline dehydrogenase / delta 1-pyrroline-5-carboxylate dehydrogenase: putA (ACE2AL_13520).
2. (S)-1-Pyrroline-5-carboxylate <=> L-Glutamate 5-semialdehyde. L-Glutamate 5-semialdehyde <=> (S)-1-Pyrroline-5-carboxylate + H2O (R03314). Non-enzymatic.
3. L-Glutamate 5-semialdehyde <=> L-Glutamate. L-Glutamate 5-semialdehyde + NADP+ + H2O <=> L-Glutamate + NADPH + H+ (R13148, EC 1.2.1.88). Catalysed by RHH-type transcriptional regulator, proline utilization regulon repressor / proline dehydrogenase / delta 1-pyrroline-5-carboxylate dehydrogenase: putA.

Glycolysis (Embden-Meyerhof pathway), glucose => pyruvate (module M00001, partly present)
1. alpha-D-Glucose <=> alpha-D-Glucose 6-phosphate. Reaction R01786 or R02189 or R09085.
2. alpha-D-Glucose 6-phosphate <=> D-Fructose 6-phosphate. Reaction R13199 (pgi), as in step 9 of module M00004.
3. D-Fructose 6-phosphate <=> D-Fructose 1,6-bisphosphate. ATP + D-Fructose 6-phosphate <=> ADP + D-Fructose 1,6-bisphosphate (R00756, EC 2.7.1.11). Catalysed by 6-phosphofructokinase 1: pfkA (ACE2AL_19850).
4. D-Fructose 1,6-bisphosphate <=> Glycerone phosphate + D-Glyceraldehyde 3-phosphate. Reaction R01068 (fbaA), as in step 7 of module M00003.
5. Glycerone phosphate <=> D-Glyceraldehyde 3-phosphate. Reaction R01015 (tpiA), as in step 6 of module M00003.
6. D-Glyceraldehyde 3-phosphate <=> 3-Phospho-D-glyceroyl phosphate. Reaction R01061 (gapA), as in step 5 of module M00003.
7. 3-Phospho-D-glyceroyl phosphate <=> 3-Phospho-D-glycerate. Reaction R01512 (pgk), as in step 4 of module M00003.
8. 3-Phospho-D-glycerate <=> 2-Phospho-D-glycerate. Reaction R01518 (gpmA, gpmB), as in step 3 of module M00003.
9. 2-Phospho-D-glycerate <=> Phosphoenolpyruvate. Reaction R00658 (eno), as in step 2 of module M00003.
10. Phosphoenolpyruvate <=> Pyruvate. ATP + Pyruvate <=> ADP + Phosphoenolpyruvate (R00200, EC 2.7.1.40). Catalysed by pyruvate kinase: pyk (ACE2AL_11290), pykF (ACE2AL_12080).

Phenylacetate degradation, phenylaxetate => acetyl-CoA/succinyl-CoA (module M00878, partly present)
1. Phenylacetic acid <=> Phenylacetyl-CoA. ATP + Phenylacetic acid + CoA <=> AMP + Diphosphate + Phenylacetyl-CoA (R02539, EC 6.2.1.30). Catalysed by phenylacetate-CoA ligase: paaK (ACE2AL_00940).
2. Phenylacetyl-CoA <=> 2-(1,2-Epoxy-1,2-dihydrophenyl)acetyl-CoA. Phenylacetyl-CoA + Oxygen + NADPH + H+ <=> 2-(1,2-Epoxy-1,2-dihydrophenyl)acetyl-CoA + H2O + NADP+ (R09838, EC 1.14.13.149). Catalysed by ring-1,2-phenylacetyl-CoA epoxidase subunit PaaA: paaA (ACE2AL_00990); ring-1,2-phenylacetyl-CoA epoxidase subunit PaaB: paaB (ACE2AL_00985); ring-1,2-phenylacetyl-CoA epoxidase subunit PaaC: paaC (ACE2AL_00980); ring-1,2-phenylacetyl-CoA epoxidase subunit PaaD: paaD (ACE2AL_00975); ring-1,2-phenylacetyl-CoA epoxidase subunit PaaE: paaE (ACE2AL_00970).
3. 2-(1,2-Epoxy-1,2-dihydrophenyl)acetyl-CoA <=> 2-Oxepin-2(3H)-ylideneacetyl-CoA (R09837, EC 5.3.3.18). Catalysed by 2-(1,2-epoxy-1,2-dihydrophenyl)acetyl-CoA isomerase: paaG (ACE2AL_00960).
4. 2-Oxepin-2(3H)-ylideneacetyl-CoA <=> 3-Oxo-5,6-dehydrosuberyl-CoA semialdehyde. 2-Oxepin-2(3H)-ylideneacetyl-CoA + H2O <=> 3-Oxo-5,6-dehydrosuberyl-CoA semialdehyde (R09836, EC 3.3.2.12). Catalysed by oxepin-CoA hydrolase / 3-oxo-5,6-dehydrosuberyl-CoA semialdehyde dehydrogenase: paaZ (ACE2AL_00995).
5. 3-Oxo-5,6-dehydrosuberyl-CoA semialdehyde <=> 3-Oxo-5,6-dehydrosuberyl-CoA. 3-Oxo-5,6-dehydrosuberyl-CoA semialdehyde + NADP+ + H2O <=> 3-Oxo-5,6-dehydrosuberyl-CoA + NADPH + H+ (R09820, EC 1.2.1.91). Catalysed by oxepin-CoA hydrolase / 3-oxo-5,6-dehydrosuberyl-CoA semialdehyde dehydrogenase: paaZ.
6. 3-Oxo-5,6-dehydrosuberyl-CoA <=> 5-Carboxy-2-pentenoyl-CoA. 3-Oxo-5,6-dehydrosuberyl-CoA + CoA <=> 5-Carboxy-2-pentenoyl-CoA + Acetyl-CoA (R09839, EC 2.3.1.223). Catalysed by 3-oxo-5,6-didehydrosuberyl-CoA/3-oxoadipyl-CoA thiolase: pcaF (ACE2AL_00945); 2-(1,2-epoxy-1,2-dihydrophenyl)acetyl-CoA isomerase: paaG.
7. 5-Carboxy-2-pentenoyl-CoA <=> (3S)-3-Hydroxyadipyl-CoA. 5-Carboxy-2-pentenoyl-CoA + H2O <=> (3S)-3-Hydroxyadipyl-CoA (R06942, EC 4.2.1.17). Catalysed by enoyl-CoA hydratase: paaF; 3-hydroxyacyl-CoA dehydrogenase / enoyl-CoA hydratase / 3-hydroxybutyryl-CoA epimerase: fadJ; 3-hydroxyacyl-CoA dehydrogenase / enoyl-CoA hydratase / 3-hydroxybutyryl-CoA epimerase / enoyl-CoA isomerase: fadB.
8. (3S)-3-Hydroxyadipyl-CoA <=> 3-Oxoadipyl-CoA. (3S)-3-Hydroxyadipyl-CoA + NAD+ <=> 3-Oxoadipyl-CoA + NADH + H+ (R06941, EC 1.1.1.35). Catalysed by 3-hydroxyacyl-CoA dehydrogenase / enoyl-CoA hydratase / 3-hydroxybutyryl-CoA epimerase: fadJ; 3-hydroxyacyl-CoA dehydrogenase / enoyl-CoA hydratase / 3-hydroxybutyryl-CoA epimerase / enoyl-CoA isomerase: fadB.
9. 3-Oxoadipyl-CoA <=> Succinyl-CoA. Succinyl-CoA + Acetyl-CoA <=> CoA + 3-Oxoadipyl-CoA (R00829, EC 2.3.1.16, 2.3.1.174). Catalysed by acetyl-CoA acyltransferase: fadA, fadI; 3-oxo-5,6-didehydrosuberyl-CoA/3-oxoadipyl-CoA thiolase: pcaF.

Methionine biosynthesis, aspartate => homoserine => methionine (module M00017, partly present)
1. L-Aspartate <=> 4-Phospho-L-aspartate. Reaction R00480 (lysC, thrA), as in step 1 of module M00016.
2. 4-Phospho-L-aspartate <=> L-Aspartate 4-semialdehyde. Reaction R02291 (asd), as in step 2 of module M00016.
3. L-Aspartate 4-semialdehyde <=> L-Homoserine. Reaction R01773 (thrA), as in step 3 of module M00018. Alternatively: Reaction R01775 (thrA), as in step 3 of module M00018.
4. L-Homoserine <=> O-Succinyl-L-homoserine. Succinyl-CoA + L-Homoserine <=> CoA + O-Succinyl-L-homoserine (R01777, EC 2.3.1.46). Catalysed by homoserine O-succinyltransferase/O-acetyltransferase: metA (ACE2AL_01990).
5. O-Succinyl-L-homoserine <=> L-Cystathionine. O-Succinyl-L-homoserine + L-Cysteine <=> L-Cystathionine + Succinate (R03260, EC 2.5.1.48). Catalysed by cystathionine gamma-synthase: metB (ACE2AL_19740).
6. From the product of step 3: L-Homoserine <=> O-Phospho-L-homoserine. Reaction R01771 (thrB), as in step 4 of module M00018.
7. O-Phospho-L-homoserine <=> L-Cystathionine. Reaction R13363.
8. L-Cystathionine <=> L-Homocysteine. Reaction R01286.
9. L-Homocysteine <=> L-Methionine. 5-Methyltetrahydrofolate + L-Homocysteine <=> Tetrahydrofolate + L-Methionine (R00946, EC 2.1.1.13). Catalysed by 5-methyltetrahydrofolate--homocysteine methyltransferase: metH (ACE2AL_02040).

Siroheme biosynthesis, glutamyl-tRNA => siroheme (module M00846, partly present)
1. L-Glutamyl-tRNA(Glu) <=> (S)-4-Amino-5-oxopentanoate. Reaction R04109 (hemA), as in step 2 of module M00121.
2. (S)-4-Amino-5-oxopentanoate <=> 5-Aminolevulinate. Reaction R02272 (hemL), as in step 3 of module M00121.
3. 5-Aminolevulinate <=> Porphobilinogen. Reaction R00036 (hemB), as in step 4 of module M00121.
4. Porphobilinogen <=> Hydroxymethylbilane. Reaction R00084 (hemC), as in step 5 of module M00121.
5. Hydroxymethylbilane <=> Uroporphyrinogen III. Reaction R03165.
6. Uroporphyrinogen III <=> Precorrin 2. 2 S-Adenosyl-L-methionine + Uroporphyrinogen III <=> 2 S-Adenosyl-L-homocysteine + Precorrin 2 (R03194, EC 2.1.1.107). Catalysed by uroporphyrin-III C-methyltransferase / precorrin-2 dehydrogenase / sirohydrochlorin ferrochelatase: cysG (ACE2AL_04680); uroporphyrin-III C-methyltransferase: hemX (ACE2AL_19150).
7. Precorrin 2 <=> Sirohydrochlorin. Precorrin 2 + NAD+ <=> Sirohydrochlorin + NADH + H+ (R03947, EC 1.3.1.76). Catalysed by uroporphyrin-III C-methyltransferase / precorrin-2 dehydrogenase / sirohydrochlorin ferrochelatase: cysG.
8. Sirohydrochlorin <=> Siroheme. Siroheme + 2 H+ <=> Fe2+ + Sirohydrochlorin (R02864, EC 4.99.1.4). Catalysed by uroporphyrin-III C-methyltransferase / precorrin-2 dehydrogenase / sirohydrochlorin ferrochelatase: cysG.

Pimeloyl-ACP biosynthesis, BioC-BioH pathway, malonyl-ACP => pimeloyl-ACP (module M00572, partly present)
1. Malonyl-[acyl-carrier protein] <=> Malonyl-[acp] methyl ester. S-Adenosyl-L-methionine + Malonyl-[acyl-carrier protein] <=> S-Adenosyl-L-homocysteine + Malonyl-[acp] methyl ester (R09543, EC 2.1.1.197). Catalysed by malonyl-CoA O-methyltransferase: bioC (ACE2AL_14895).
2. Malonyl-[acp] methyl ester <=> 3-Ketoglutaryl-[acp] methyl ester. Malonyl-[acp] methyl ester + Malonyl-[acyl-carrier protein] <=> 3-Ketoglutaryl-[acp] methyl ester + CO2 + Acyl-carrier protein (R10115, EC 2.3.1.41). Catalysed by 3-oxoacyl-[acyl-carrier-protein] synthase I: fabB.
3. 3-Ketoglutaryl-[acp] methyl ester <=> 3-Hydroxyglutaryl-[acp] methyl ester. Reaction R10116.
4. 3-Hydroxyglutaryl-[acp] methyl ester <=> Enoylglutaryl-[acp] methyl ester. 3-Hydroxyglutaryl-[acp] methyl ester <=> Enoylglutaryl-[acp] methyl ester + H2O (R10117, EC 4.2.1.59). Catalysed by 3-hydroxyacyl-[acyl-carrier-protein] dehydratase: fabZ.
5. Enoylglutaryl-[acp] methyl ester <=> Glutaryl-[acp] methyl ester. Reaction R10118.
6. Glutaryl-[acp] methyl ester <=> 3-Ketopimeloyl-[acp] methyl ester. Glutaryl-[acp] methyl ester + Malonyl-[acyl-carrier protein] <=> 3-Ketopimeloyl-[acp] methyl ester + CO2 + Acyl-carrier protein (R10119, EC 2.3.1.41). Catalysed by 3-oxoacyl-[acyl-carrier-protein] synthase I: fabB.
7. 3-Ketopimeloyl-[acp] methyl ester <=> 3-Hydroxypimeloyl-[acp] methyl ester. Reaction R10120.
8. 3-Hydroxypimeloyl-[acp] methyl ester <=> Enoylpimeloyl-[acp] methyl ester. 3-Hydroxypimeloyl-[acp] methyl ester <=> Enoylpimeloyl-[acp] methyl ester + H2O (R10121, EC 4.2.1.59). Catalysed by 3-hydroxyacyl-[acyl-carrier-protein] dehydratase: fabZ.
9. Enoylpimeloyl-[acp] methyl ester <=> Pimeloyl-[acyl-carrier protein] methyl ester. Reaction R10122.
10. Pimeloyl-[acyl-carrier protein] methyl ester <=> Pimeloyl-[acyl-carrier protein]. Pimeloyl-[acyl-carrier protein] methyl ester + H2O <=> Pimeloyl-[acyl-carrier protein] + Methanol (R09725, EC 3.1.1.85). Catalysed by pimeloyl-[acyl-carrier protein] methyl ester esterase: bioH (ACE2AL_01085).

NAD biosynthesis, aspartate => quinolinate => NAD (module M00115, partly present)
1. L-Aspartate <=> Iminoaspartate. L-Aspartate + Oxygen <=> Iminoaspartate + Hydrogen peroxide (R00481, EC 1.4.3.16). Catalysed by L-aspartate oxidase: nadB (ACE2AL_07440).
2. Iminoaspartate <=> Quinolinate. Quinolinate + 2 H2O + Orthophosphate <=> Iminoaspartate + Glycerone phosphate (R04292, EC 2.5.1.72). Catalysed by quinolinate synthase: nadA (ACE2AL_14995).
3. Quinolinate <=> Nicotinate D-ribonucleotide. Nicotinate D-ribonucleotide + Diphosphate + CO2 <=> Quinolinate + 5-Phospho-alpha-D-ribose 1-diphosphate (R03348, EC 2.4.2.19). Catalysed by nicotinate-nucleotide pyrophosphorylase (carboxylating): nadC (ACE2AL_06595).
4. Nicotinate D-ribonucleotide <=> Deamino-NAD+. ATP + Nicotinate D-ribonucleotide <=> Diphosphate + Deamino-NAD+ (R03005, EC 2.7.7.1, 2.7.7.18). Catalysed by nicotinate-nucleotide adenylyltransferase: nadD (ACE2AL_15365); HTH-type transcriptional regulator, transcriptional repressor of NAD biosynthesis genes: nadR (ACE2AL_03040).
5. Deamino-NAD+ <=> NAD+. Reaction R00189 or R00257.

Dissimilatory nitrate reduction, nitrate => ammonia (module M00530, partly present)
1. Nitrate <=> Nitrite. Nitrite + Acceptor + H2O <=> Nitrate + Reduced acceptor (R00798, EC 1.7.99.-). Catalysed by nitrate reductase / nitrite oxidoreductase, beta subunit: narH (ACE2AL_18025); nitrate reductase gamma subunit: narI (ACE2AL_18015); nitrate reductase (cytochrome): napA (ACE2AL_06110); nitrate reductase (cytochrome), electron transfer subunit: napB (ACE2AL_06125). Alternatively: Nitrate + Hydroquinone <=> Nitrite + Quinone + H2O (R09497, EC 1.7.5.1). Catalysed by nitrate reductase / nitrite oxidoreductase, beta subunit: narH; nitrate reductase gamma subunit: narI. Alternatively: 2 Ferrocytochrome + Nitrate <=> 2 Ferricytochrome + Nitrite + H2O (R03071, EC 1.9.6.1). Catalysed by nitrate reductase (cytochrome): napA.
2. Nitrite <=> Ammonia. Ammonia + 2 H2O + 6 Ferricytochrome c <=> Nitrite + 6 Ferrocytochrome c + 6 H+ (R05712, EC 1.7.2.2). Catalysed by nitrite reductase (cytochrome c-552): nrfA (ACE2AL_06095).

Molybdenum cofactor biosynthesis, GTP => molybdenum cofactor (module M00880, partly present)
1. GTP <=> (8S)-3',8-Cyclo-7,8-dihydroguanosine 5'-triphosphate. GTP + S-Adenosyl-L-methionine + Reduced acceptor <=> (8S)-3',8-Cyclo-7,8-dihydroguanosine 5'-triphosphate + 5'-Deoxyadenosine + L-Methionine + Acceptor (R09394, EC 4.1.99.22). Catalysed by GTP 3',8-cyclase: moaA (ACE2AL_14860).
2. (8S)-3',8-Cyclo-7,8-dihydroguanosine 5'-triphosphate <=> Precursor Z. (8S)-3',8-Cyclo-7,8-dihydroguanosine 5'-triphosphate + H2O <=> Precursor Z + Diphosphate (R11372, EC 4.6.1.17). Catalysed by cyclic pyranopterin monophosphate synthase: moaC (ACE2AL_14855).
3. Precursor Z <=> Molybdopterin. Precursor Z + 2 Thiocarboxy-[sulfur-carrier protein] <=> Molybdopterin + 2 Sulfur-carrier protein (R09395, EC 2.8.1.12). Catalysed by molybdopterin synthase catalytic subunit: moaE (ACE2AL_14845).
4. Molybdopterin <=> Adenylated molybdopterin. ATP + Molybdopterin <=> Diphosphate + Adenylated molybdopterin (R09726, EC 2.7.7.75). Catalysed by molybdopterin adenylyltransferase: mog (ACE2AL_03175).
5. Adenylated molybdopterin <=> Molybdoenzyme molybdenum cofactor. Reaction R09735.

Adenine ribonucleotide degradation, AMP => Urate (module M00958, partly present)
1. AMP <=> IMP. Reaction R00181.
2. IMP <=> Inosine. IMP + H2O <=> Inosine + Orthophosphate (R01126, EC 3.1.3.5). Catalysed by 5'/3'-nucleotidase: surE (ACE2AL_04720); 5'-nucleotidase / UDP-sugar diphosphatase: ushA (ACE2AL_05315).
3. From the substrate of step 1: AMP <=> Adenosine. AMP + H2O <=> Adenosine + Orthophosphate (R00183, EC 3.1.3.5). Catalysed by 5'/3'-nucleotidase: surE; 5'-nucleotidase / UDP-sugar diphosphatase: ushA.
4. Adenosine <=> Inosine. Adenosine + H2O <=> Inosine + Ammonia (R01560, EC 3.5.4.4). Catalysed by adenosine deaminase: add (ACE2AL_10255).
5. Inosine <=> Hypoxanthine. Inosine + Orthophosphate <=> Hypoxanthine + alpha-D-Ribose 1-phosphate (R01863, EC 2.4.2.1). Catalysed by purine-nucleoside phosphorylase: deoD (ACE2AL_02980).
6. Hypoxanthine <=> Xanthine. Reaction R01768 or R01769.
7. Xanthine <=> Urate. Reaction R02103 or R02107.

C1-unit interconversion, prokaryotes (module M00140, partly present)
1. Tetrahydrofolate <=> 5,10-Methylenetetrahydrofolate. 5,10-Methylenetetrahydrofolate + Glycine + H2O <=> Tetrahydrofolate + L-Serine (R00945, EC 2.1.2.1). Catalysed by glycine hydroxymethyltransferase: glyA (ACE2AL_07630).
2. 5,10-Methylenetetrahydrofolate <=> 5,10-Methenyltetrahydrofolate. 5,10-Methylenetetrahydrofolate + NADP+ <=> 5,10-Methenyltetrahydrofolate + NADPH (R01220, EC 1.5.1.5). Catalysed by methylenetetrahydrofolate dehydrogenase (NADP+) / methenyltetrahydrofolate cyclohydrolase: folD (ACE2AL_05430).
3. 5,10-Methenyltetrahydrofolate <=> 10-Formyltetrahydrofolate. 5,10-Methenyltetrahydrofolate + H2O <=> 10-Formyltetrahydrofolate + H+ (R01655, EC 3.5.4.9). Catalysed by methylenetetrahydrofolate dehydrogenase (NADP+) / methenyltetrahydrofolate cyclohydrolase: folD.
4. 10-Formyltetrahydrofolate <=> Tetrahydrofolate. Reaction R00943.

Isoleucine biosynthesis, pyruvate => 2-oxobutanoate (module M00535, partly present)
1. Pyruvate <=> (R)-2-Methylmalate. Reaction R07399.
2. (R)-2-Methylmalate <=> 2-Methylmaleate. (R)-2-Methylmalate <=> 2-Methylmaleate + H2O (R03896, EC 4.2.1.35). Catalysed by 3-isopropylmalate/(R)-2-methylmalate dehydratase large subunit: leuC; 3-isopropylmalate/(R)-2-methylmalate dehydratase small subunit: leuD.
3. 2-Methylmaleate <=> D-erythro-3-Methylmalate. 2-Methylmaleate + H2O <=> D-erythro-3-Methylmalate (R03898, EC 4.2.1.35). Catalysed by 3-isopropylmalate/(R)-2-methylmalate dehydratase large subunit: leuC; 3-isopropylmalate/(R)-2-methylmalate dehydratase small subunit: leuD.
4. D-erythro-3-Methylmalate <=> 2-Oxobutanoate. 2-Oxobutanoate + CO2 + NADH + H+ <=> D-erythro-3-Methylmalate + NAD+ (R00994, EC 1.1.1.85). Catalysed by 3-isopropylmalate dehydrogenase: leuB.

C4-dicarboxylic acid cycle, NADP - malic enzyme type (module M00172, partly present)
1. Phosphoenolpyruvate <=> Oxaloacetate. Orthophosphate + Oxaloacetate <=> H2O + Phosphoenolpyruvate + CO2 (R00345, EC 4.1.1.31). Catalysed by phosphoenolpyruvate carboxylase: ppc (ACE2AL_19730).
2. Oxaloacetate <=> (S)-Malate. Reaction R00343.
3. (S)-Malate <=> Pyruvate + CO2. (S)-Malate + NADP+ <=> Pyruvate + CO2 + NADPH + H+ (R00216, EC 1.1.1.40). Catalysed by malate dehydrogenase (oxaloacetate-decarboxylating)(NADP+): maeB (ACE2AL_09530).
4. Pyruvate <=> Phosphoenolpyruvate. Reaction R00206.
